AGORA2 Acinetobacter baumannii ZWS1219: Glutamate metabolism
Organism: Acinetobacter baumannii ZWS1219
10 reactions and 13 genes.

reaction | equation | compartment | EC | gene rule | PMID
glutamate racemase | D-Glutamate ⇌ L-glutamate | cytosol | 5.1.1.3 | 1224141.3.3499.peg or 1224141.3.443.peg | -
L-Alanine Transaminase | 2-Oxoglutarate + L-alanine ⇌ L-glutamate + Pyruvate | cytosol | 2.6.1.2 | 1224141.3.1629.peg or 1224141.3.2694.peg | -
Glutamine Synthetase | ATP + L-glutamate + Ammonium → ADP + L-glutamine + H+ + phosphate | cytosol | 6.3.1.2 | 1224141.3.2532_18.peg | -
glutaminase | L-glutamine + H2O → L-glutamate + Ammonium | cytosol | 1.4.1.13, 1.4.7.1, 3.5.1.2, 3.5.1.38, 4.3.3.6, 6.3.4.2, 6.3.5.2, 6.3.5.4, 6.3.5.5 | 1224141.3.1088.peg | -
glutamate dehydrogenase (NADP) | L-glutamate + H2O + NADP+ ⇌ 2-Oxoglutarate + H+ + NADPH + Ammonium | cytosol | 1.4.1.4 | 1224141.3.1156_8.peg | -
4-aminobutyrate transaminase | 4-Aminobutanoate + 2-Oxoglutarate → L-glutamate + Succinic semialdehyde | cytosol | 2.6.1.19 | B837_RS36090 | -
L-Glutamate:NADP+ oxidoreductase (transaminating) | 2 L-glutamate + NADP+ ⇌ 2-Oxoglutarate + L-glutamine + H+ + NADPH | cytosol | 1.4.1.13 | B837_RS35615 and B837_RS35620 | -
glutamate synthase (NADH2) | 2-Oxoglutarate + L-glutamine + H+ + NADH → 2 L-glutamate + NAD+ | cytosol | 1.4.1.13 | 1224141.3.3285_2.peg or 1224141.3.3286_1.peg | -
1-pyrroline-5-carboxylate dehydrogenase | 1-Pyrroline-5-carboxylate + 2 H2O + NAD+ → L-glutamate + H+ + NADH | cytosol | 1.5.1.12 | B837_RS27750 | -
1-pyrroline-5-carboxylate dehydrogenase | L-Glutamate 5-semialdehyde + H2O + NAD+ → L-glutamate + 2 H+ + NADH | cytosol | 1.5.1.12 | B837_RS27750 | -